28091.9 (emmamglass/Bacterial_Pathogens_GENRE_Database): Selenocompound metabolism
Organism: Neisseria weaveri
8 reactions and 16 genes.
The model file names no subsystems; reactions are grouped by the subsystem or pathway that their identifiers have in BiGG, VMH, KEGG or MetaCyc, so a group may be only a fragment of its pathway.
The model names genes by KEGG entries, such as hdl:HALDL1_09755. These are probably homologs, not this organism's own genes.

1. Hydrogen selenide:NADP+ oxidoreductase, EC 1.8.1.-, 1.8.1.9
   Selenite + 3 NADPH + 4 H+ ⇌ Selenide + 3 H2O + 3 NADP  (cytosol)
   Genes: hdl:HALDL1_09755 or psim:KR76_26690 or sali:L593_11230

2. Selenide,Water Dikinase, EC 2.7.9.3
   H2O + ATP + Selenide ⇌ Selenophosphate + Phosphate + AMP + H+  (cytosol)
   Genes: bmed:GYM46_14115

3. methaneselenol:NADP+ oxidoreductase, EC 1.8.1.9
   Methylselenic acid + 2 NADPH + 3 H+ ⇌ Methaneselenol + 2 H2O + 2 NADP  (cytosol)
   Genes: hdl:HALDL1_09755 or psim:KR76_26690 or sali:L593_11230

4. Selenomethionine methanethiol-lyase (deaminating), EC 4.4.1.1, 4.4.1.11
   Selenomethionine + H2O ⇌ Methaneselenol + NH3 + 2-Oxobutyrate  (cytosol)
   Genes: cbi:CLJ_B0032

5. ATP:selenate adenylyltransferase, EC 2.7.7.4
   Selenate + ATP ⇌ PPi + Adenylylselenate  (cytosol)
   Genes: chel:AL346_24295 or rpe:RPE_1761 or mee:DA075_27050 or beba:BWI17_13300 or sno:Snov_3279 or pmob:HG718_01310 or ahu:A6A40_03165

6. Selenocystathionine L-homocysteine-lyase (deaminating), EC 4.4.1.8
   Selenocystathionine + H2O ⇌ NH3 + Pyruvate + Selenohomocysteine  (cytosol)
   Genes: nwe:SAMEA3174300_0103

7. 5-methyltetrahydropteroyltri-L-glutamate:L-selenohomocysteine Se-methyltransferase, EC 2.1.1.13, 2.1.1.14
   Selenohomocysteine + 5-Methyltetrahydropteroyltri-L-glutamate ⇌ Selenomethionine + Tetrahydropteroyltri-L-glutamate  (cytosol)
   Genes: nci:NCTC10296_00375 or daa:AKL17_2636

8. Selenomethionine:tRNAMet ligase (AMP-forming), EC 6.1.1.10
   ATP + 2 H+ + Selenomethionine + tRNA(Met) ⇌ Selenomethionyl-tRNA(Met) + PPi + AMP  (cytosol)
   Genes: nwe:SAMEA3174300_1836